Carbohydrates and related molecules in an organism or community that the file does not name
Subsystem of SRR9219993.asm1 (Gibbons-Lab/2021_microbiome_course_data), a genome-scale metabolic model of an organism or community that the file does not name. It holds 19 reactions and 17 genes.
The model file names no subsystems; reactions are grouped by the subsystem or pathway that their identifiers have in BiGG, VMH, KEGG or MetaCyc, so a group may be only a fragment of its pathway.

1. Aldehyde dehydrogenase  propanal  NAD
   H2O + NAD+ + Propanal => 2 H+ + NADH + Propionate (n-C3:0)  (cytosol)
   Genes: k141_2949_7

2. Aldehyde dehydrogenase  aminoacetaldehyde  NAD
   Aminoacetaldehyde C2H5NO + H2O + NAD+ => Glycine + 2 H+ + NADH  (cytosol)
   Genes: k141_2949_7

3. Aldehyde dehydrogenase  pentanal  NAD, EC 1.2.1.19, 1.2.1.24, 1.2.1.3
   H2O + NAD+ + Pentanal => 2 H+ + NADH + Pentanoate  (cytosol)
   Genes: k141_2949_7

4. Aldehyde dehydrogenase  hexanal  NAD, EC 1.2.1.3, 1.2.1.36, 1.2.1.48, 1.2.1.5
   H2O + Hexanal + NAD+ => 2 H+ + Hexanoate (n-C6:0) + NADH  (cytosol)
   Genes: k141_2949_7

5. Arabinose reductase, EC 1.1.1.2, 1.1.1.21
   L-Arabinose + H+ + NADPH <=> L Arabinitol + NADP+  (cytosol)
   Genes: k141_232_55

6. Beta glucosidase  cellobiose, EC 3.2.1.21, 3.2.1.74
   Cellobiose + H2O => 2 D-Glucose  (extracellular space)
   Genes: k141_283_27 or k141_621_60

7. Beta glucosidase  methyl alpha D glucoside, EC 3.2.1.21
   H2O + Alpha Methyl D glucoside => D-Glucose + Methanol  (extracellular space)
   Genes: k141_283_27

8. Beta glucosidase, EC 3.2.1.21
   H2O + Beta Methylglucoside => D-Glucose + Methanol  (extracellular space)
   Genes: k141_283_27

9. Galactarate dehydratase, EC 4.2.1.42
   D Galactarate => 5 Dehydro 4 deoxy D glucarate + H2O  (cytosol)
   Genes: k141_2143_58

10. 5 dehydro 4 deoxyglucarate aldolase, EC 4.1.2.20
   5 Dehydro 4 deoxy D glucarate => 2 Hydroxy 3 oxopropanoate + Pyruvate  (cytosol)

11. 2 hydroxy 3 oxopropionate reductase  NAD, EC 1.1.1.60
   (R)-Glycerate + NAD+ <=> 2 Hydroxy 3 oxopropanoate + H+ + NADH  (cytosol)
   Genes: k141_2143_55

12. Glucarate dehydratase, EC 4.2.1.40
   D-Glucarate => 5 Dehydro 4 deoxy D glucarate + H2O  (cytosol)
   Genes: k141_3145_78

13. Glyoxalate carboligase, EC 4.1.1.47
   2 Glyoxylate + H+ => 2 Hydroxy 3 oxopropanoate + CO2  (cytosol)
   Genes: k141_3367_104

14. Gluconokinase, EC 2.7.1.12
   ATP + D Gluconate <=> 6-Phospho-D-gluconate + ADP + H+  (cytosol)
   Genes: k141_1247_1

15. Inositol catabolic reactions  lumped
   2-Inosose + ATP => ADP + Dihydroxyacetone phosphate + 2 H+ + Malonate semialdehyde  (cytosol)
   Genes: k141_1326_2 and k141_2143_69

16. Methyl cis aconitase
   2-Methylcitrate <=> Methylisocitrate  (cytosol)
   Genes: k141_2949_32

17. B phosphoglucomutase, EC 5.4.2.6
   Beta D glucose 6 phosphate <=> Beta D Glucose 1 phosphate  (cytosol)
   Genes: k141_1835_43 or k141_271_73

18. Salicin 6 phosphate glucohydrolase, EC 3.2.1.86
   H2O + Salicin 6-phosphate => 2 Hydroxymethyl phenol + D-Glucose 6-phosphate  (cytosol)
   Genes: k141_2627_9 or k141_2916_120 or k141_621_60 or (k141_2916_120 and k141_621_60)

19. Tartrate decarboxylase, EC 4.1.1.73
   H+ + L-tartrate => CO2 + (R)-Glycerate  (cytosol)
   Genes: k141_2916_184